Cardiolipin Biosynthesis CL(18:0/22:5(7Z,10Z,13Z,16Z,19Z)/22:5(4Z,7Z,10Z,13Z,16Z)/18:4(6Z,9Z,12Z,15Z)) (SMP0291047)

Organism: Mus musculus
Category: Metabolite Pathway / Metabolic

Summary:
Cardiolipin (CL) is an important component of the inner mitochondrial membrane where it constitutes about 20% of the total lipid composition. It is essential for the optimal function of numerous enzymes that are involved in mitochondrial energy metabolism (Wikipedia). Cardiolipin biosynthesis occurs mainly in the mitochondria, but there also exists an alternative synthesis route for CDP-diacylglycerol that takes place in the endoplasmic reticulum. This second route may supplement this pathway. All membrane-localized enzymes are coloured dark green in the image. First, dihydroxyacetone phosphate (or glycerone phosphate) from glycolysis is used by the cytosolic enzyme glycerol-3-phosphate dehydrogenase [NAD(+)] to synthesize sn-glycerol 3-phosphate. Second, the mitochondrial outer membrane enzyme glycerol-3-phosphate acyltransferase esterifies an acyl-group to the sn-1 position of sn-glycerol 3-phosphate to form 1-acyl-sn-glycerol 3-phosphate (lysophosphatidic acid or LPA). Third, the enzyme 1-acyl-sn-glycerol-3-phosphate acyltransferase converts LPA into phosphatidic acid (PA or 1,2-diacyl-sn-glycerol 3-phosphate) by esterifying an acyl-group to the sn-2 position of the glycerol backbone. PA is then transferred to the inner mitochondrial membrane to continue cardiolipin synthesis. Fourth, magnesium-dependent phosphatidate cytidylyltransferase catalyzes the conversion of PA into CDP-diacylglycerol. Fifth, CDP-diacylglycerol--glycerol-3-phosphate 3-phosphatidyltransferase synthesizes phosphatidylglycerophosphate (PGP). Sixth, phosphatidylglycerophosphatase and protein-tyrosine phosphatase dephosphorylates PGP to form phosphatidylglycerol (PG). Last, cardiolipin synthase catalyzes the synthesis of cardiolipin by transferring a phosphatidyl group from a second CDP-diacylglycerol to PG. It requires a divalent metal cation cofactor.

Proteins:
Glycerol-3-phosphate dehydrogenase [NAD(+)], cytoplasmic (Gpd1, P13707); Glycerol-3-phosphate dehydrogenase [NAD(+)], cytoplasmic (Gpd1, Q5DTS5); 1-Acyl-sn-glycerol-3-phosphate acyltransferase epsilon (Agpat5, Q9D1E8); 1-acyl-sn-glycerol-3-phosphate acyltransferase epsilon (Agpat5, Q8CGN6); Phosphatidate cytidylyltransferase 2 (Cds2, Q99L43); Phosphatidate cytidylyltransferase 2 (Cds2, Q6NSU1); CDP-diacylglycerol--glycerol-3-phosphate 3-phosphatidyltransferase, mitochondrial (Pgs1, Q8BHF7); CDP-diacylglycerol--glycerol-3-phosphate 3-phosphatidyltransferase, mitochondrial (Pgs1, Q8R4R7); Phosphatidylglycerophosphatase and protein-tyrosine phosphatase 1 (Ptpmt1, Q66GT5); Phosphatidylglycerophosphatase and protein-tyrosine phosphatase 1 (Ptpmt1, Q9D622); Glycerol-3-phosphate acyltransferase; Cardiolipin synthase

Genes in the diagram:
Gpam, Crls1

Metabolites:
CDP-DG(18:0/22:5(7Z,10Z,13Z,16Z,19Z)); Clupanodonoyl-CoA; Coenzyme A; Cytidine monophosphate; Cytidine triphosphate; Dihydroxyacetone phosphate; Glycerol 3-phosphate; Heptadecanoyl-CoA; Hydrogen Ion; LysoPA(18:0/0:0); NAD; NADH; PA(18:0/22:5(7Z,10Z,13Z,16Z,19Z)); PG(16:0/16:0); PGP(18:0/22:5(7Z,10Z,13Z,16Z,19Z)); Phosphate; Pyrophosphate; Water

Reactions among these elements:
1. Dihydroxyacetone phosphate + NADH => Glycerol 3-phosphate + NAD; catalysed by Glycerol-3-phosphate dehydrogenase [NAD(+)], cytoplasmic (Gpd1)
2. LysoPA(18:0/0:0) + Clupanodonoyl-CoA => PA(18:0/22:5(7Z,10Z,13Z,16Z,19Z)) + Coenzyme A; catalysed by 1-Acyl-sn-glycerol-3-phosphate acyltransferase epsilon (Agpat5)
3. Cytidine triphosphate + PA(18:0/22:5(7Z,10Z,13Z,16Z,19Z)) => Pyrophosphate + CDP-DG(18:0/22:5(7Z,10Z,13Z,16Z,19Z)); catalysed by Phosphatidate cytidylyltransferase 2 (Cds2)
4. CDP-DG(18:0/22:5(7Z,10Z,13Z,16Z,19Z)) + Glycerol 3-phosphate => PGP(18:0/22:5(7Z,10Z,13Z,16Z,19Z)) + Cytidine monophosphate; catalysed by CDP-diacylglycerol--glycerol-3-phosphate 3-phosphatidyltransferase, mitochondrial (Pgs1)

References:
PMID 3027100, PMID 3755721, PMID 3015943, PMID 1721057, PMID 16682971, PMID 16141072